One subsystem of Path2Models BMID000000140480, a genome-scale metabolic model of Streptococcus suis ST3: 24 reactions and 29 genes.
The model assigns no subsystems; reactions are grouped by the KEGG pathway of their KEGG reaction, so a group may be only a fragment of its pathway. Arrows are two-way because the pipeline did not curate directions.

reaction | equation | compartment | EC | gene rule | PMID
L-Glutamate:ammonia ligase (ADP-forming) | H(+) + L-glutamine zwitterion + ADP + phosphate ⇌ NH4(+) + ATP + L-glutamate | intracellular | 6.3.1.2 | SSUST3_0168 or MetaCyc_GHXD_195_MONOMER | -
L-Glutamate:NADP+ oxidoreductase (deaminating) | H2O + NADP(+) + L-glutamate ⇌ H(+) + NH4(+) + 2-oxoglutarate + NADPH | intracellular | 1.4.1.13, 1.4.1.2, 1.4.1.3, 1.4.1.4 | SSUST3_0255 or MetaCyc_GHXD_280_MONOMER | -
L-glutamate:NAD+ oxidoreductase (deaminating) | H2O + NAD(+) + L-glutamate ⇌ H(+) + NADH(2-) + NH4(+) + 2-oxoglutarate | intracellular | 1.4.1.2, 1.4.1.3, 1.4.1.4 | SSUST3_0255 | -
L-Proline:NAD+ 5-oxidoreductase | H(+) + H(+) + NADH(2-) + (S)-1-pyrroline-5-carboxylate ⇌ L-proline + NAD(+) | intracellular | 1.5.1.2, 1.5.99.8 | SSUST3_0731 | -
trans-4-Hydroxy-L-proline:NAD+ 5-oxidoreductase | H(+) + H(+) + NADH(2-) + 1-pyrroline-3-hydroxy-5-carboxylate ⇌ NAD(+) + trans-4-hydroxy-L-proline zwitterion | intracellular | 1.5.1.12, 1.5.1.2 | SSUST3_0731 | -
trans-4-Hydroxy-L-proline:NADP+ 5-oxidoreductase | H(+) + H(+) + NADPH + 1-pyrroline-3-hydroxy-5-carboxylate ⇌ NADP(+) + trans-4-hydroxy-L-proline zwitterion | intracellular | 1.5.1.12, 1.5.1.2 | SSUST3_0731 | -
trans-4-Hydroxy-L-proline:(acceptor) oxidoreductase | H(+) + FADH2 + 1-pyrroline-3-hydroxy-5-carboxylate ⇌ trans-4-hydroxy-L-proline zwitterion + FAD | intracellular | 1.5.-.-, 1.5.1.12, 1.5.99.8 | SSUST3_0731 | -
L-Proline:NADP+ 5-oxidoreductase | 2 H(+) + (S)-1-pyrroline-5-carboxylate + NADPH ⇌ L-proline + NADP(+) | intracellular | 1.5.1.2 | SSUST3_0731 or MetaCyc_GHXD_766_MONOMER | -
L-glutamate-5-semialdehyde:NADP+ 5-oxidoreductase (phosphorylating) | H(+) + L-gamma-glutamyl phosphate(2-) + NADPH ⇌ L-glutamic 5-semialdehyde zwitterion + NADP(+) + phosphate | intracellular | 1.2.1.41 | SSUST3_0730 or MetaCyc_GHXD_765_MONOMER | -
R03314 | H(+) + H2O + (S)-1-pyrroline-5-carboxylate ⇌ L-glutamic 5-semialdehyde zwitterion | intracellular | - | - | -
L-Arginine,NADPH:oxygen oxidoreductase (nitric-oxide-forming) | 4 H2O + 2 L-citrulline zwitterion + 2 nitric oxide + 3 NADP(+) ⇌ H(+) + 4 dioxygen + 3 NADPH + 2 L-argininium(1+) | intracellular | 1.14.13.165, 1.14.13.39 | SSUST3_0779 | -
2-(Nomega-L-arginino)succinate arginine-lyase (fumarate-forming) | L-argininium(1+) + fumarate(2-) ⇌ (N(omega)-L-arginino)succinate(1-) | intracellular | 4.3.2.1 | SSUST3_1869 or MetaCyc_GHXD_1888_MONOMER | -
L-Citrulline:L-aspartate ligase (AMP-forming) | H(+) + diphosphate(3-) + AMP + (N(omega)-L-arginino)succinate(1-) ⇌ L-citrulline zwitterion + ATP + L-aspartate(1-) | intracellular | 6.3.4.5 | SSUST3_1870 or MetaCyc_GHXD_1889_MONOMER | -
Carbamoyl-phosphate:L-ornithine carbamoyltransferase | H(+) + L-citrulline zwitterion + phosphate ⇌ L-ornithinium(1+) + carbamoyl phosphate(2-) | intracellular | 2.1.3.3 | SSUST3_0781 or MetaCyc_GHXD_815_MONOMER | -
ATP:carbamate phosphotransferase | 2 H(+) + carbamoyl phosphate(2-) + ADP ⇌ CO(2) + NH4(+) + ATP | intracellular | 2.7.2.2 | SSUST3_0782 or MetaCyc_GHXD_816_MONOMER | -
Carbon-dioxide:ammonia ligase (ADP-forming,carbamate-phosphorylating) | 3 H(+) + carbamoyl phosphate(2-) + 2 ADP + phosphate ⇌ CO(2) + NH4(+) + H2O + 2 ATP | intracellular | 6.3.4.16 | SSUST3_0782 or MetaCyc_GHXD_956_MONOMER | -
4-Guanidinobutanamide amidohydrolase | H2O + 4-guanidiniumylbutanamide(1+) ⇌ 4-guanidinobutanoic acid zwitterion + NH4(+) | intracellular | 3.5.1.4 | SSUST3_0312 or MetaCyc_GHXD_334_MONOMER | -
L-Arginine iminohydrolase | H2O + L-argininium(1+) ⇌ NH4(+) + L-citrulline zwitterion | intracellular | 3.5.3.15, 3.5.3.6 | SSUST3_0779 or MetaCyc_GHXD_813_MONOMER | -
L-Glutamine amidohydrolase | H2O + L-glutamine zwitterion ⇌ NH4(+) + L-glutamate | intracellular | 1.4.1.13, 1.4.7.1, 3.5.1.2, 3.5.1.38, 4.3.3.6, 6.3.5.4, 6.3.5.5 | SSUST3_0168 or MetaCyc_GHXD_528_MONOMER or MetaCyc_GHXD_955_MONOMER or MetaCyc_GHXD_956_MONOMER | -
ATP:L-glutamate 5-phosphotransferase | ATP + L-glutamate ⇌ L-gamma-glutamyl phosphate(2-) + ADP | intracellular | 2.7.2.11 | SSUST3_0729 or MetaCyc_GHXD_764_MONOMER | -
L-proline:(acceptor) oxidoreductase | H(+) + AH2 + (S)-1-pyrroline-5-carboxylate ⇌ L-proline + an oxidized electron acceptor | intracellular | 1.5.99.8 | SSUST3_0731 | -
D-4-Hydroxy-2-oxoglutarate glyoxylate-lyase | pyruvate + glyoxylate ⇌ D-4-hydroxy-2-oxoglutarate | intracellular | 4.1.1.3, 4.1.2.14, 4.1.3.16 | SSUST3_1181 or SSUST3_1233 | -
acetyl-CoA:putrescine N-acetyltransferase | H(+) + N-acetylputrescinium + CoA ⇌ putrescine + acetyl-CoA(4-) | intracellular | 2.3.1.57 | SSUST3_0379 or SSUST3_0509 | -
N-Acetylputrescine acetylhydrolase | putrescine + acetate ⇌ N-acetylputrescinium + H2O | intracellular | 3.5.1.62 | SSUST3_0379 or SSUST3_0509 | -

Genes: SSUST3_0782, MetaCyc_GHXD_816_MONOMER, SSUST3_1870, MetaCyc_GHXD_1889_MONOMER, SSUST3_1869, MetaCyc_GHXD_1888_MONOMER, SSUST3_0255, MetaCyc_GHXD_280_MONOMER, SSUST3_0168, MetaCyc_GHXD_195_MONOMER, SSUST3_0781, MetaCyc_GHXD_815_MONOMER, SSUST3_0731, MetaCyc_GHXD_766_MONOMER, SSUST3_1181, SSUST3_1233, SSUST3_0312, MetaCyc_GHXD_334_MONOMER, SSUST3_0729, MetaCyc_GHXD_764_MONOMER, SSUST3_0730, MetaCyc_GHXD_765_MONOMER, SSUST3_0379, SSUST3_0509, SSUST3_0779, MetaCyc_GHXD_813_MONOMER, MetaCyc_GHXD_528_MONOMER, MetaCyc_GHXD_955_MONOMER, MetaCyc_GHXD_956_MONOMER

Subsystem: Arginine and proline metabolism